Pentose phosphate pathway in Achromobacter xylosoxidans
Subsystem of Achromobacter xylosoxidans GCA_003177325.1 (cristalzucsd/Achromobacter_xylosoxidans), a genome-scale metabolic model of Achromobacter xylosoxidans. It holds 11 reactions and 11 genes.
The model file names no subsystems; reactions are grouped by the subsystem or pathway that their identifiers have in BiGG, VMH, KEGG or MetaCyc, so a group may be only a fragment of its pathway.

1. Sedoheptulose 1,7-bisphosphate D-glyceraldehyde-3-phosphate-lyase, EC 4.1.2.13
   Sedoheptulose 1,7-bisphosphate ⇌ Dihydroxyacetone phosphate + D-Erythrose 4-phosphate  (cytoplasm)
   Genes: G_PWV40698__46__1

2. Transaldolase, EC 2.2.1.2
   Glyceraldehyde 3-phosphate + Sedoheptulose 7-phosphate ⇌ D-Erythrose 4-phosphate + D-Fructose 6-phosphate  (cytoplasm)
   Genes: G_PWV40757__46__1 or G_PWV40757__46__1

3. Transketolase, EC 2.2.1.1
   D-Xylulose 5-phosphate + D-Erythrose 4-phosphate ⇌ Glyceraldehyde 3-phosphate + D-Fructose 6-phosphate  (cytoplasm)
   Genes: (G_PWV41358__46__1 and G_PWV41388__46__1) or G_PWV40653__46__1

4. Transketolase, EC 2.2.1.1
   Alpha-D-Ribose 5-phosphate + D-Xylulose 5-phosphate ⇌ Glyceraldehyde 3-phosphate + Sedoheptulose 7-phosphate  (cytoplasm)
   Genes: G_PWV40653__46__1 or G_PWV41388__46__1 or G_PWV40653__46__1

5. Ribose-5-phosphate isomerase, EC 5.3.1.6
   Alpha-D-Ribose 5-phosphate ⇌ D-Ribulose 5-phosphate  (cytoplasm)
   Genes: G_PWV39004__46__1

6. Ribulose 5-phosphate 3-epimerase, EC 5.1.3.1
   D-Ribulose 5-phosphate ⇌ D-Xylulose 5-phosphate  (cytoplasm)
   Genes: G_PWV41696__46__1

7. Glucose 6-phosphate dehydrogenase, EC 1.1.1.363, 1.1.1.49
   NADP+ + D-Glucose 6-phosphate ⇌ H+ + 6-phospho-D-glucono-1,5-lactone + NADPH  (cytoplasm)
   Genes: G_PWV41526__46__1

8. 6-phosphogluconolactonase, EC 3.1.1.31
   H2O + 6-phospho-D-glucono-1,5-lactone → H+ + 6-Phospho-D-gluconate  (cytoplasm)
   Genes: G_PWV40050__46__1

9. 6-phosphogluconate dehydratase, EC 4.2.1.12
   6-Phospho-D-gluconate → H2O + 2-Dehydro-3-deoxy-D-gluconate 6-phosphate  (cytoplasm)
   Genes: G_PWV39331__46__1

10. 2-dehydro-3-deoxy-phosphogluconate aldolase, EC 4.1.2.14, 4.1.2.55
   2-Dehydro-3-deoxy-D-gluconate 6-phosphate → Glyceraldehyde 3-phosphate + Pyruvate  (cytoplasm)
   Genes: G_PWV38564__46__1

11. Phosphogluconate dehydrogenase, EC 1.1.1.44, 1.1.1.351
   6-Phospho-D-gluconate + NADP+ → D-Ribulose 5-phosphate + NADPH + CO2  (cytoplasm)

Genes: G_PWV38564__46__1, G_PWV41696__46__1, G_PWV40757__46__1, G_PWV40653__46__1, G_PWV41388__46__1, G_PWV39331__46__1, G_PWV40698__46__1, G_PWV41358__46__1, G_PWV39004__46__1, G_PWV41526__46__1, G_PWV40050__46__1